One subsystem of EMBL GEMs Bifidobacterium adolescentis ATCC 15703, a genome-scale metabolic model of Bifidobacterium adolescentis ATCC 15703: 15 reactions and 10 genes.
The model file names no subsystems; reactions are grouped by the subsystem or pathway that their identifiers have in BiGG, VMH, KEGG or MetaCyc, so a group may be only a fragment of its pathway.

1. Acetolactate synthase, EC 2.2.1.6
   H+ + 2 Pyruvate → (S)-2-Acetolactate + CO2  (cytosol)
   Genes: ilvN [WP_003807691_1] and WP_041777227.1

2. Ketol-acid reductoisomerase (2,3-dihydroxy-3-methylbutanoate), EC 1.1.1.86
   (R)-2,3-Dihydroxy-3-methylbutanoate + NADP+ ⇌ (S)-2-Acetolactate + H+ + NADPH  (cytosol)
   Genes: ilvC [WP_003807354_1] or ilvC [WP_011742629_1]

3. Dihydroxy-acid dehydratase (2,3-dihydroxy-3-methylbutanoate), EC 4.2.1.9
   (R)-2,3-Dihydroxy-3-methylbutanoate → 3-Methyl-2-oxobutanoate + H2O  (cytosol)
   Genes: ilvD [WP_003808620_1]

4. 2-isopropylmalate synthase, EC 2.3.3.13
   3-Methyl-2-oxobutanoate + Acetyl-CoA + H2O → 3-Carboxy-3-hydroxy-4-methylpentanoate + CoA + H+  (cytosol)
   Genes: leuA [WP_011742682_1]

5. 2-isopropylmalate hydratase, EC 4.2.1.33
   2-Isopropylmaleate + H2O ⇌ 3-Carboxy-3-hydroxy-4-methylpentanoate  (cytosol)
   Genes: leuC [WP_003807585_1] and leuD [WP_011742714_1]

6. Valine transaminase, EC 2.6.1.6
   2-Oxoglutarate + L-Valine ⇌ 3-Methyl-2-oxobutanoate + L-Glutamate  (cytosol)
   Genes: BAD_RS03965 [WP_003809399_1]

7. Isoleucine transaminase, EC 2.6.1.42
   2-Oxoglutarate + L-Isoleucine ⇌ (S)-3-Methyl-2-oxopentanoate + L-Glutamate  (cytosol)
   Genes: BAD_RS03965 [WP_003809399_1]

8. Leucine transaminase, EC 2.6.1.67
   2-Oxoglutarate + L-Leucine ⇌ 4-Methyl-2-oxopentanoate + L-Glutamate  (cytosol)
   Genes: BAD_RS03965 [WP_003809399_1]

9. 3-isopropylmalate dehydrogenase, EC 1.1.1.85
   3-Carboxy-2-hydroxy-4-methylpentanoate + NAD+ → 3-Carboxy-4-methyl-2-oxopentanoate + H+ + NADH  (cytosol)
   Genes: BAD_RS07100 [WP_011743820_1]

10. 2-Oxo-4-methyl-3-carboxypentanoate decarboxylation, EC 1.1.1.85
   3-Carboxy-4-methyl-2-oxopentanoate + H+ → 4-Methyl-2-oxopentanoate + CO2  (cytosol)
   Genes: none (spontaneous)

11. 3-isopropylmalate dehydratase, EC 4.2.1.33
   3-Carboxy-2-hydroxy-4-methylpentanoate ⇌ 2-Isopropylmaleate + H2O  (cytosol)
   Genes: leuC [WP_003807585_1] and leuD [WP_011742714_1]

12. L-threonine deaminase, EC 4.3.1.19
   L-Threonine → 2-Oxobutanoate + Ammonium  (cytosol)
   Genes: ilvA [WP_011743866_1]

13. 2-aceto-2-hydroxybutanoate synthase, EC 2.2.1.6
   2-Oxobutanoate + H+ + Pyruvate → (S)-2-Aceto-2-hydroxybutanoate + CO2  (cytosol)

14. Ketol-acid reductoisomerase (2-Acetolactate), EC 1.1.1.86
   (S)-2-Aceto-2-hydroxybutanoate + H+ + NADPH ⇌ (R)-2,3-Dihydroxy-3-methylpentanoate + NADP+  (cytosol)
   Genes: ilvC [WP_003807354_1] or ilvC [WP_011742629_1]

15. Dihydroxy-acid dehydratase (2,3-dihydroxy-3-methylpentanoate), EC 4.2.1.9
   (R)-2,3-Dihydroxy-3-methylpentanoate → (S)-3-Methyl-2-oxopentanoate + H2O  (cytosol)
   Genes: ilvD [WP_003808620_1]

Genes: ilvN, WP_041777227.1, ilvD, BAD_RS03965, BAD_RS07100, leuC, leuD, leuA, ilvC, ilvA

Subsystem: Valine, leucine, and isoleucine metabolism